Shikimate pathway in Arabidopsis thaliana
Subsystem of Arnold2014_WT_Cntl_Loopless_100220 (HAHerrmann/FluxSamplingCol0Fum2), a genome-scale metabolic model of Arabidopsis thaliana. It holds 7 reactions and 10 genes.

1. DAHP synthase, EC 2.5.1.54
   Erythrose 4-phosphate + H2O, water + Phosphoenolpyruvate → Orthophosphate + 3-Deoxy-D-arabino-heptulosonate-7-phosphate  (chloroplast)
   Genes: AT1G22410 or DHS1 [AT4G39980] or DHS2 [AT4G33510]

2. DHQ synthase, EC 4.2.3.4
   3-Deoxy-D-arabino-heptulosonate-7-phosphate → 3-Dehydroquinate + Orthophosphate  (chloroplast)
   Genes: AT5G66120

3. DHQ dehydratase, EC 4.2.1.10
   3-Dehydroquinate → H2O, water + 3-Dehydroshikimate  (chloroplast)
   Genes: MEE32 [AT3G06350]

4. SA dehydrogenase, EC 1.1.1.25
   H+, proton + 3-Dehydroshikimate + NADPH → NADP+ + Shikimate  (chloroplast)
   Genes: MEE32 [AT3G06350]

5. SA kinase, EC 2.7.1.71
   ATP + Shikimate → ADP + Shikimate 3-phosphate + H+, proton  (chloroplast)
   Genes: SK1 [AT2G21940] or SK2 [AT4G39540] Closed in the default model.

6. EPSP synthase, EC 2.5.1.19
   Phosphoenolpyruvate + Shikimate 3-phosphate → Orthophosphate + 5-Enolpyruvyl-shikimate-3-phosphate  (chloroplast)
   Genes: AT2G45300 or AT1G48860 Closed in the default model.

7. CHR synthase, EC 4.2.3.5
   5-Enolpyruvyl-shikimate-3-phosphate → Orthophosphate + Chorismate  (chloroplast)
   Genes: EMB1144 [AT1G48850] Closed in the default model.